EMBL GEMs Kandleria vitulina DSM 20405: Galactose metabolism
Organism: Kandleria vitulina DSM 20405
6 reactions and 3 genes.
The model file names no subsystems; reactions are grouped by the subsystem or pathway that their identifiers have in BiGG, VMH, KEGG or MetaCyc, so a group may be only a fragment of its pathway.

1. 6-phospho-beta-galactosidase (6PGALSZ)
   H2O + Lactose-6-phosphate => D-Glucose + D-Galactose 6-phosphate  (cytosol)
   Genes: WP_031589526.1

2. Galactose-6-phosphate isomerase (GAL6PI)
   D-Galactose 6-phosphate <=> D-Tagatose 6-phosphate  (cytosol)

3. Galactose 1 phosphate uridylyltransferase (GALT), EC 2.7.7.64
   Alpha-D-Galactose 1-phosphate + H+ + UTP <=> Diphosphate + UDPgalactose  (cytosol)
   Genes: WP_031589630.1

4. Raffinose galactohydrolase (RAFGH), EC 3.2.1.22
   H2O + Raffinose => D-Galactose + Sucrose  (cytosol)
   Genes: WP_031588887.1

5. Beta-glucuronidase (tryptophanyl) (GLCAASE3)
   H2O + Tryptophanyl-beta-D-glucuronide => D-Glucuronate + H+ + L-Tryptophan  (cytosol)

6. Glucuronosyltransferase (tryptophanyl) (GLCURT)
   L-Tryptophan + UDP-D-glucuronate <=> UDP + Tryptophanyl-beta-D-glucuronide  (cytosol)